Cardiolipin Biosynthesis CL(10:0/i-15:0/17:0/i-22:0) (SMP0181424, PW183116)

Organism: Homo sapiens
Category: Metabolite Pathway / Metabolic

Description
Cardiolipin (CL) is an important component of the inner mitochondrial membrane where it constitutes about 20% of the total lipid composition. It is essential for the optimal function of numerous enzymes that are involved in mitochondrial energy metabolism (Wikipedia). Cardiolipin biosynthesis occurs mainly in the mitochondria, but there also exists an alternative synthesis route for CDP-diacylglycerol that takes place in the endoplasmic reticulum. This second route may supplement this pathway. All membrane-localized enzymes are coloured dark green in the image. First, dihydroxyacetone phosphate (or glycerone phosphate) from glycolysis is used by the cytosolic enzyme glycerol-3-phosphate dehydrogenase [NAD(+)] to synthesize sn-glycerol 3-phosphate. Second, the mitochondrial outer membrane enzyme glycerol-3-phosphate acyltransferase esterifies an acyl-group to the sn-1 position of sn-glycerol 3-phosphate to form 1-acyl-sn-glycerol 3-phosphate (lysophosphatidic acid or LPA). Third, the enzyme 1-acyl-sn-glycerol-3-phosphate acyltransferase converts LPA into phosphatidic acid (PA or 1,2-diacyl-sn-glycerol 3-phosphate) by esterifying an acyl-group to the sn-2 position of the glycerol backbone. PA is then transferred to the inner mitochondrial membrane to continue cardiolipin synthesis. Fourth, magnesium-dependent phosphatidate cytidylyltransferase catalyzes the conversion of PA into CDP-diacylglycerol. Fifth, CDP-diacylglycerol--glycerol-3-phosphate 3-phosphatidyltransferase synthesizes phosphatidylglycerophosphate (PGP). Sixth, phosphatidylglycerophosphatase and protein-tyrosine phosphatase dephosphorylates PGP to form phosphatidylglycerol (PG). Last, cardiolipin synthase catalyzes the synthesis of cardiolipin by transferring a phosphatidyl group from a second CDP-diacylglycerol to PG. It requires a divalent metal cation cofactor.

References
PMID 16678169, PMID 21173190, PMID 22409430, PMID 16460752, PMID 24549054, PMID 7772607, PMID 14702039, PMID 17974005